Path2Models BMID000000141552: genome-scale metabolic model of Porphyromonas gingivalis (strain ATCC BAA-308 / W83)
Generated automatically from KEGG and MetaCyc with the SuBliMinaL Toolbox for the Path2Models project (PMID 24180668). The file also holds 1356 placeholder transport steps without genes, one for each metabolite, which are not listed.

The model has 1319 reactions, 2654 metabolites and 819 genes. Metabolites by compartment: intracellular 1311, extracellular 1310, biomass 33.
The model assigns no subsystems; reactions are grouped by the KEGG pathway of their KEGG reaction, so a group may be only a fragment of its pathway. Arrows are two-way because the pipeline did not curate directions.

Subsystems (reactions, genes):
- Reactions with no subsystem: 549, 259
- Purine metabolism: 77, 77
- Pyrimidine metabolism: 73, 66
- Fatty acid biosynthesis: 42, 10
- Porphyrin and chlorophyll metabolism: 40, 36
- Pyruvate metabolism: 30, 34
- Glycolysis / Gluconeogenesis: 29, 37
- One carbon pool by folate: 28, 18
- Amino sugar and nucleotide sugar metabolism: 26, 38
- Folate biosynthesis: 26, 17
- Methane metabolism: 25, 37
- Glycine, serine and threonine metabolism: 24, 32
- Nicotinate and nicotinamide metabolism: 24, 23
- Alanine, aspartate and glutamate metabolism: 23, 30
- Aminoacyl-tRNA biosynthesis: 23, 43
- Carbon fixation pathways in prokaryotes: 22, 37
- Glyoxylate and dicarboxylate metabolism: 21, 15
- Butanoate metabolism: 21, 21
- Carbon fixation in photosynthetic organisms: 20, 25
- Arginine and proline metabolism: 19, 14
- Citrate cycle (TCA cycle): 18, 18
- Pantothenate and CoA biosynthesis: 17, 18
- Phenylalanine, tyrosine and tryptophan biosynthesis: 17, 16
- Terpenoid backbone biosynthesis: 16, 18
- Pentose phosphate pathway: 15, 20
- Valine, leucine and isoleucine degradation: 15, 14
- Peptidoglycan biosynthesis: 15, 22
- Vitamin B6 metabolism: 14, 10
- Biotin metabolism: 14, 14
- Fructose and mannose metabolism: 13, 20
- Ubiquinone and other terpenoid-quinone biosynthesis: 13, 10
- Nitrogen metabolism: 13, 10
- Cysteine and methionine metabolism: 13, 14
- Glycerophospholipid metabolism: 13, 12
- Lysine biosynthesis: 12, 17
- Lipopolysaccharide biosynthesis: 12, 18
- Starch and sucrose metabolism: 11, 12
- Lysine degradation: 11, 14
- Valine, leucine and isoleucine biosynthesis: 10, 3
- Riboflavin metabolism: 10, 10
- Histidine metabolism: 8, 8
- Selenocompound metabolism: 8, 6
- Thiamine metabolism: 8, 8
- Galactose metabolism: 7, 6
- Fatty acid degradation: 7, 9
- Phenylalanine metabolism: 7, 3
- Biosynthesis of unsaturated fatty acids: 6, 5
- D-Glutamine and D-glutamate metabolism: 6, 12
- Glycerolipid metabolism: 6, 5
- alpha-Linolenic acid metabolism: 6, 2
- Steroid degradation: 6, 0
- Propanoate metabolism: 5, 7
- Polyketide sugar unit biosynthesis: 4, 8
- Streptomycin biosynthesis: 4, 8
- Lipoic acid metabolism: 4, 2
- Tryptophan metabolism: 4, 4
- Pentose and glucuronate interconversions: 3, 5
- Cyanoamino acid metabolism: 3, 6
- Glucosinolate biosynthesis: 3, 2
- Taurine and hypotaurine metabolism: 3, 6
- Sphingolipid metabolism: 3, 2
- Polycyclic aromatic hydrocarbon degradation: 3, 1
- Aminobenzoate degradation: 3, 5
- Benzoate degradation: 3, 4
- Fatty acid elongation: 3, 4
- Tyrosine metabolism: 3, 3
- Xylene degradation: 3, 1
- beta-Alanine metabolism: 2, 4
- D-Alanine metabolism: 2, 4
- Glutathione metabolism: 2, 2
- Glycosphingolipid biosynthesis - ganglio series: 2, 1
- Glycosaminoglycan degradation: 2, 1
- Inositol phosphate metabolism: 1, 2
- Ascorbate and aldarate metabolism: 1, 2
- Biosynthesis of siderophore group nonribosomal peptides: 1, 2
- Sulfur metabolism: 1, 1
- Biosynthesis of vancomycin group antibiotics: 1, 2
- Zeatin biosynthesis: 1, 2
- N-Glycan biosynthesis: 1, 2
- Biosynthesis of ansamycins: 1, 1
- Geraniol degradation: 1, 1
- Caprolactam degradation: 1, 1
- Tropane, piperidine and pyridine alkaloid biosynthesis: 1, 0
- Toluene degradation: 1, 1
- Benzoxazinoid biosynthesis: 1, 0
- Dioxin degradation: 1, 1
- Styrene degradation: 1, 1

Biomass reaction BIOMASS_REACTION: glycine + L-tyrosine zwitterion + L-aspartate(1-) + L-lysinium(1+) + L-threonine zwitterion + L-isoleucine zwitterion + L-leucine zwitterion + L-valine zwitterion + L-argininium(1+) + L-asparagine zwitterion + glutamate(1-) + L-glutamine zwitterion + L-proline + L-histidine zwitterion + L-alanine zwitterion + L-serine + L-cysteine zwitterion + L-methionine zwitterion + L-phenylalanine + L-tryptophan zwitterion + AMP + GMP(3-) + CMP + UMP(2-) + dAMP + dGMP(2-) + dCMP(2-) + dTMP + glycogen + ATP => ADP + phosphate + biomass